One subsystem of EMBL GEMs Agrobacterium rhizogenes OK036, a genome-scale metabolic model of Agrobacterium rhizogenes OK036: 8 reactions and 13 genes.
The model file names no subsystems; reactions are grouped by the subsystem or pathway that their identifiers have in BiGG, VMH, KEGG or MetaCyc, so a group may be only a fragment of its pathway.

- L-Alanine <-> D-Alanine in the cytosol. Alanine racemase (EC 5.1.1.1), encoded by WP_034478323.1 or WP_034487457.1.
- D-Alanine + FAD + H2O -> FADH2 + Ammonium + Pyruvate in the cytosol. D-Amino acid dehydrogenase (EC 1.4.99.1), encoded by WP_034478321.1.
- 2-Oxoglutarate + L-Alanine <-> L-Glutamate + Pyruvate in the cytosol. L-alanine transaminase (EC 2.6.1.2), encoded by WP_034480557.1 or WP_034488684.1.
- 2-Oxoglutarate + L-Aspartate <-> L-Glutamate + Oxaloacetate in the cytosol. Aspartate transaminase (EC 2.6.1.1), encoded by WP_034476720.1 or WP_034482785.1 or WP_034485058.1 or WP_034488684.1 or WP_034489564.1.
- L-Asparagine + H2O -> L-Aspartate + Ammonium in the cytosol. L-asparaginase (EC 3.5.1.38), encoded by WP_034479412.1 or WP_034482127.1.
- L-Aspartate + H2O + O2 -> Hydrogen peroxide + Ammonium + Oxaloacetate in the cytosol. L-aspartate oxidase (EC 1.4.3.2), encoded by WP_034479512.1.
- L-Aspartate -> Fumarate + Ammonium in the cytosol. L-aspartase (EC 4.3.1.1), encoded by WP_034479416.1.
- L-Asparagine + H2O -> L-Aspartate + Ammonium in the periplasm. L-asparaginase (EC 3.5.1.38), no gene assigned.

Genes: WP_034478323.1, WP_034487457.1, WP_034480557.1, WP_034488684.1, WP_034479412.1, WP_034482127.1, WP_034479512.1, WP_034479416.1, WP_034476720.1, WP_034482785.1, WP_034485058.1, WP_034489564.1, WP_034478321.1

Subsystem: Alanine and Aspartate Metabolism